Mada106 (Talon-Jost/SynCom): ectoine biosynthesis
Organism: an organism or community that the file does not name
3 reactions and 3 genes.

reaction | equation | compartment | EC | gene rule | PMID
ATP:L-aspartate 4-phosphotransferase | ATP + L-Aspartate <=> ADP + 4-Phospho-L-aspartate | cytosol | 2.7.2.4 | gnl_DSMZ_unitig_0_quiver_consensus_2725569_2724358 | -
L-Aspartate-4-semialdehyde:NADP+ oxidoreductase (phosphorylating) | Phosphate + NADP + L-Aspartate4-semialdehyde <=> H+ + NADPH + 4-Phospho-L-aspartate | cytosol | 1.2.1.11 | gnl_DSMZ_unitig_0_quiver_consensus_1946527_1945466 | -
L-2,4-diaminobutyrate:2-oxoglutarate 4-aminotransferase | L-Glutamate + L-Aspartate4-semialdehyde <=> 2-Oxoglutarate + L-2,4-Diaminobutyrate | cytosol | 2.6.1.76 | gnl_DSMZ_unitig_0_quiver_consensus_1531356_1530109 | -